A KEGG organism pathway
Organism: Enterobacter chengduensis (Prokaryotes > Bacteria > Enterobacteria > Enterobacter) (part 1 of 10)
Projected from a reference pathway through KEGG orthologs, so not all of it need apply to this organism.

[Reaction sequence 1]
1. Acetyl-[acyl-carrier protein] + Malonyl-[acyl-carrier protein] <=> Acetoacetyl-[acp]. Acetyl-[acyl-carrier protein] + Malonyl-[acyl-carrier protein] <=> Acetoacetyl-[acp] + CO2 + Acyl-carrier protein (R04355, EC 2.3.1.179, 2.3.1.41). Catalysed by 3-oxoacyl-[acyl-carrier-protein] synthase I: fabB (FY206_17360); 3-oxoacyl-[acyl-carrier-protein] synthase II: fabF (FY206_09940), FY206_15905.
2. Acetoacetyl-[acp] <=> (3R)-3-Hydroxybutanoyl-[acyl-carrier protein]. (3R)-3-Hydroxybutanoyl-[acyl-carrier protein] + NADP+ <=> Acetoacetyl-[acp] + NADPH + H+ (R04533, EC 1.1.1.100). Catalysed by 3-oxoacyl-[acyl-carrier protein] reductase: FY206_07150, fabG (FY206_09930).
3. (3R)-3-Hydroxybutanoyl-[acyl-carrier protein] <=> But-2-enoyl-[acyl-carrier protein]. (3R)-3-Hydroxybutanoyl-[acyl-carrier protein] <=> But-2-enoyl-[acyl-carrier protein] + H2O (R04428, EC 4.2.1.59). Catalysed by 3-hydroxyacyl-[acyl-carrier protein] dehydratase / trans-2-decenoyl-[acyl-carrier protein] isomerase: fabA (FY206_08995); 3-hydroxyacyl-[acyl-carrier-protein] dehydratase: fabZ (FY206_04795).
4. But-2-enoyl-[acyl-carrier protein] <=> Butyryl-[acp]. Butyryl-[acp] + NAD+ <=> But-2-enoyl-[acyl-carrier protein] + NADH + H+ (R04429, EC 1.3.1.9). Catalysed by enoyl-[acyl-carrier protein] reductase I: fabI (FY206_13575); enoyl-[acyl-carrier protein] reductase / trans-2-enoyl-CoA reductase (NAD+): FY206_20085. Alternatively: Butyryl-[acp] + NADP+ <=> But-2-enoyl-[acyl-carrier protein] + NADPH + H+ (R04430, EC 1.3.1.10). Catalysed by enoyl-[acyl-carrier protein] reductase I: fabI.
5. Butyryl-[acp] + Malonyl-[acyl-carrier protein] <=> 3-Oxohexanoyl-[acp]. Butyryl-[acp] + Malonyl-[acyl-carrier protein] <=> 3-Oxohexanoyl-[acp] + CO2 + Acyl-carrier protein (R04952, EC 2.3.1.179, 2.3.1.41). Catalysed by 3-oxoacyl-[acyl-carrier-protein] synthase I: fabB; 3-oxoacyl-[acyl-carrier-protein] synthase II: fabF, FY206_15905.
6. 3-Oxohexanoyl-[acp] <=> (3R)-3-Hydroxyhexanoyl-[acyl-carrier protein]. (3R)-3-Hydroxyhexanoyl-[acyl-carrier protein] + NADP+ <=> 3-Oxohexanoyl-[acp] + NADPH + H+ (R04953, EC 1.1.1.100). Catalysed by 3-oxoacyl-[acyl-carrier protein] reductase: FY206_07150, fabG.
7. (3R)-3-Hydroxyhexanoyl-[acyl-carrier protein] <=> trans-Hex-2-enoyl-[acp]. (3R)-3-Hydroxyhexanoyl-[acyl-carrier protein] <=> trans-Hex-2-enoyl-[acp] + H2O (R04954, EC 4.2.1.59). Catalysed by 3-hydroxyacyl-[acyl-carrier protein] dehydratase / trans-2-decenoyl-[acyl-carrier protein] isomerase: fabA; 3-hydroxyacyl-[acyl-carrier-protein] dehydratase: fabZ.
8. trans-Hex-2-enoyl-[acp] <=> Hexanoyl-[acp]. Hexanoyl-[acp] + NAD+ <=> trans-Hex-2-enoyl-[acp] + NADH + H+ (R04955, EC 1.3.1.9). Catalysed by enoyl-[acyl-carrier protein] reductase I: fabI; enoyl-[acyl-carrier protein] reductase / trans-2-enoyl-CoA reductase (NAD+): FY206_20085. Alternatively: Hexanoyl-[acp] + NADP+ <=> trans-Hex-2-enoyl-[acp] + NADPH + H+ (R04956, EC 1.3.1.10). Catalysed by enoyl-[acyl-carrier protein] reductase I: fabI.
9. Hexanoyl-[acp] + Malonyl-[acyl-carrier protein] <=> 3-Oxooctanoyl-[acp]. Hexanoyl-[acp] + Malonyl-[acyl-carrier protein] <=> 3-Oxooctanoyl-[acp] + CO2 + Acyl-carrier protein (R04957, EC 2.3.1.179, 2.3.1.41). Catalysed by 3-oxoacyl-[acyl-carrier-protein] synthase I: fabB; 3-oxoacyl-[acyl-carrier-protein] synthase II: fabF, FY206_15905.
10. 3-Oxooctanoyl-[acp] <=> (3R)-3-Hydroxyoctanoyl-[acyl-carrier protein]. (3R)-3-Hydroxyoctanoyl-[acyl-carrier protein] + NADP+ <=> 3-Oxooctanoyl-[acp] + NADPH + H+ (R04536, EC 1.1.1.100). Catalysed by 3-oxoacyl-[acyl-carrier protein] reductase: FY206_07150, fabG.
11. (3R)-3-Hydroxyoctanoyl-[acyl-carrier protein] <=> trans-Oct-2-enoyl-[acp]. (3R)-3-Hydroxyoctanoyl-[acyl-carrier protein] <=> trans-Oct-2-enoyl-[acp] + H2O (R04537, EC 4.2.1.59). Catalysed by 3-hydroxyacyl-[acyl-carrier protein] dehydratase / trans-2-decenoyl-[acyl-carrier protein] isomerase: fabA; 3-hydroxyacyl-[acyl-carrier-protein] dehydratase: fabZ.
12. trans-Oct-2-enoyl-[acp] <=> Octanoyl-[acp]. Octanoyl-[acp] + NAD+ <=> trans-Oct-2-enoyl-[acp] + NADH + H+ (R04958, EC 1.3.1.9). Catalysed by enoyl-[acyl-carrier protein] reductase I: fabI; enoyl-[acyl-carrier protein] reductase / trans-2-enoyl-CoA reductase (NAD+): FY206_20085. Alternatively: Octanoyl-[acp] + NADP+ <=> trans-Oct-2-enoyl-[acp] + NADPH + H+ (R04959, EC 1.3.1.10). Catalysed by enoyl-[acyl-carrier protein] reductase I: fabI.
13. Octanoyl-[acp] + Malonyl-[acyl-carrier protein] <=> 3-Oxodecanoyl-[acp]. Octanoyl-[acp] + Malonyl-[acyl-carrier protein] <=> 3-Oxodecanoyl-[acp] + CO2 + Acyl-carrier protein (R04960, EC 2.3.1.179, 2.3.1.41). Catalysed by 3-oxoacyl-[acyl-carrier-protein] synthase I: fabB; 3-oxoacyl-[acyl-carrier-protein] synthase II: fabF, FY206_15905.
14. 3-Oxodecanoyl-[acp] <=> (3R)-3-Hydroxydecanoyl-[acyl-carrier protein]. (3R)-3-Hydroxydecanoyl-[acyl-carrier protein] + NADP+ <=> 3-Oxodecanoyl-[acp] + NADPH (R04534, EC 1.1.1.100). Catalysed by 3-oxoacyl-[acyl-carrier protein] reductase: FY206_07150, fabG.
15. (3R)-3-Hydroxydecanoyl-[acyl-carrier protein] <=> trans-Dec-2-enoyl-[acp]. (3R)-3-Hydroxydecanoyl-[acyl-carrier protein] <=> trans-Dec-2-enoyl-[acp] + H2O (R04535, EC 4.2.1.59). Catalysed by 3-hydroxyacyl-[acyl-carrier protein] dehydratase / trans-2-decenoyl-[acyl-carrier protein] isomerase: fabA; 3-hydroxyacyl-[acyl-carrier-protein] dehydratase: fabZ.
16. trans-Dec-2-enoyl-[acp] <=> Decanoyl-[acp]. Decanoyl-[acp] + NAD+ <=> trans-Dec-2-enoyl-[acp] + NADH + H+ (R04961, EC 1.3.1.9). Catalysed by enoyl-[acyl-carrier protein] reductase I: fabI; enoyl-[acyl-carrier protein] reductase / trans-2-enoyl-CoA reductase (NAD+): FY206_20085. Alternatively: Decanoyl-[acp] + NADP+ <=> trans-Dec-2-enoyl-[acp] + NADPH + H+ (R04962, EC 1.3.1.10). Catalysed by enoyl-[acyl-carrier protein] reductase I: fabI.
17. Decanoyl-[acp] + Malonyl-[acyl-carrier protein] <=> 3-Oxododecanoyl-[acp]. Decanoyl-[acp] + Malonyl-[acyl-carrier protein] <=> 3-Oxododecanoyl-[acp] + CO2 + Acyl-carrier protein (R04963, EC 2.3.1.179, 2.3.1.41). Catalysed by 3-oxoacyl-[acyl-carrier-protein] synthase I: fabB; 3-oxoacyl-[acyl-carrier-protein] synthase II: fabF, FY206_15905.
18. 3-Oxododecanoyl-[acp] <=> (3R)-3-Hydroxydodecanoyl-[acyl-carrier protein]. (3R)-3-Hydroxydodecanoyl-[acyl-carrier protein] + NADP+ <=> 3-Oxododecanoyl-[acp] + NADPH + H+ (R04964, EC 1.1.1.100). Catalysed by 3-oxoacyl-[acyl-carrier protein] reductase: FY206_07150, fabG.
19. (3R)-3-Hydroxydodecanoyl-[acyl-carrier protein] <=> trans-Dodec-2-enoyl-[acp]. (3R)-3-Hydroxydodecanoyl-[acyl-carrier protein] <=> trans-Dodec-2-enoyl-[acp] + H2O (R04965, EC 4.2.1.59). Catalysed by 3-hydroxyacyl-[acyl-carrier protein] dehydratase / trans-2-decenoyl-[acyl-carrier protein] isomerase: fabA; 3-hydroxyacyl-[acyl-carrier-protein] dehydratase: fabZ.
20. trans-Dodec-2-enoyl-[acp] <=> Dodecanoyl-[acyl-carrier protein]. Dodecanoyl-[acyl-carrier protein] + NAD+ <=> trans-Dodec-2-enoyl-[acp] + NADH + H+ (R04724, EC 1.3.1.9). Catalysed by enoyl-[acyl-carrier protein] reductase I: fabI; enoyl-[acyl-carrier protein] reductase / trans-2-enoyl-CoA reductase (NAD+): FY206_20085. Alternatively: Dodecanoyl-[acyl-carrier protein] + NADP+ <=> trans-Dodec-2-enoyl-[acp] + NADPH + H+ (R04725, EC 1.3.1.10). Catalysed by enoyl-[acyl-carrier protein] reductase I: fabI.
21. Dodecanoyl-[acyl-carrier protein] + Malonyl-[acyl-carrier protein] <=> 3-Oxotetradecanoyl-[acp]. Dodecanoyl-[acyl-carrier protein] + Malonyl-[acyl-carrier protein] <=> 3-Oxotetradecanoyl-[acp] + CO2 + Acyl-carrier protein (R04726, EC 2.3.1.179, 2.3.1.41). Catalysed by 3-oxoacyl-[acyl-carrier-protein] synthase I: fabB; 3-oxoacyl-[acyl-carrier-protein] synthase II: fabF, FY206_15905.
22. 3-Oxotetradecanoyl-[acp] <=> (3R)-3-Hydroxytetradecanoyl-[acyl-carrier protein]. (3R)-3-Hydroxytetradecanoyl-[acyl-carrier protein] + NADP+ <=> 3-Oxotetradecanoyl-[acp] + NADPH + H+ (R04566, EC 1.1.1.100). Catalysed by 3-oxoacyl-[acyl-carrier protein] reductase: FY206_07150, fabG.
23. (3R)-3-Hydroxytetradecanoyl-[acyl-carrier protein] <=> trans-Tetradec-2-enoyl-[acp]. (3R)-3-Hydroxytetradecanoyl-[acyl-carrier protein] <=> trans-Tetradec-2-enoyl-[acp] + H2O (R04568, EC 4.2.1.59). Catalysed by 3-hydroxyacyl-[acyl-carrier protein] dehydratase / trans-2-decenoyl-[acyl-carrier protein] isomerase: fabA; 3-hydroxyacyl-[acyl-carrier-protein] dehydratase: fabZ.
24. trans-Tetradec-2-enoyl-[acp] <=> Tetradecanoyl-[acp]. Tetradecanoyl-[acp] + NAD+ <=> trans-Tetradec-2-enoyl-[acp] + NADH + H+ (R04966, EC 1.3.1.9). Catalysed by enoyl-[acyl-carrier protein] reductase I: fabI; enoyl-[acyl-carrier protein] reductase / trans-2-enoyl-CoA reductase (NAD+): FY206_20085. Alternatively: Tetradecanoyl-[acp] + NADP+ <=> trans-Tetradec-2-enoyl-[acp] + NADPH + H+ (R04967, EC 1.3.1.10). Catalysed by enoyl-[acyl-carrier protein] reductase I: fabI.
25. Tetradecanoyl-[acp] + Malonyl-[acyl-carrier protein] <=> 3-Oxohexadecanoyl-[acp]. Tetradecanoyl-[acp] + Malonyl-[acyl-carrier protein] <=> 3-Oxohexadecanoyl-[acp] + CO2 + Acyl-carrier protein (R04968, EC 2.3.1.179, 2.3.1.41). Catalysed by 3-oxoacyl-[acyl-carrier-protein] synthase I: fabB; 3-oxoacyl-[acyl-carrier-protein] synthase II: fabF, FY206_15905.
26. 3-Oxohexadecanoyl-[acp] <=> (3R)-3-Hydroxypalmitoyl-[acyl-carrier protein]. (3R)-3-Hydroxypalmitoyl-[acyl-carrier protein] + NADP+ <=> 3-Oxohexadecanoyl-[acp] + NADPH + H+ (R04543, EC 1.1.1.100). Catalysed by 3-oxoacyl-[acyl-carrier protein] reductase: FY206_07150, fabG.
27. (3R)-3-Hydroxypalmitoyl-[acyl-carrier protein] <=> trans-Hexadec-2-enoyl-[acp]. (3R)-3-Hydroxypalmitoyl-[acyl-carrier protein] <=> trans-Hexadec-2-enoyl-[acp] + H2O (R04544, EC 4.2.1.59). Catalysed by 3-hydroxyacyl-[acyl-carrier protein] dehydratase / trans-2-decenoyl-[acyl-carrier protein] isomerase: fabA; 3-hydroxyacyl-[acyl-carrier-protein] dehydratase: fabZ.
28. trans-Hexadec-2-enoyl-[acp] <=> Hexadecanoyl-[acp]. Hexadecanoyl-[acp] + NAD+ <=> trans-Hexadec-2-enoyl-[acp] + NADH + H+ (R04969, EC 1.3.1.9). Catalysed by enoyl-[acyl-carrier protein] reductase I: fabI; enoyl-[acyl-carrier protein] reductase / trans-2-enoyl-CoA reductase (NAD+): FY206_20085. Alternatively: Hexadecanoyl-[acp] + NADP+ <=> trans-Hexadec-2-enoyl-[acp] + NADPH + H+ (R04970, EC 1.3.1.10). Catalysed by enoyl-[acyl-carrier protein] reductase I: fabI.

[Reaction sequence 2 (genes listed for only part of it)]
1. Palmitoyl-CoA <=> trans-Hexadec-2-enoyl-CoA. Palmitoyl-CoA + FAD <=> trans-Hexadec-2-enoyl-CoA + FADH2 (R01279, EC 1.3.99.-). Catalysed by acyl-CoA dehydrogenase: FY206_05025.
2. trans-Hexadec-2-enoyl-CoA <=> (S)-3-Hydroxyhexadecanoyl-CoA. (S)-3-Hydroxyhexadecanoyl-CoA <=> trans-Hexadec-2-enoyl-CoA + H2O (R04738, EC 4.2.1.17). Catalysed by enoyl-CoA hydratase: FY206_11735; 3-hydroxyacyl-CoA dehydrogenase / enoyl-CoA hydratase / 3-hydroxybutyryl-CoA epimerase: fadJ (FY206_17410); 3-hydroxyacyl-CoA dehydrogenase / enoyl-CoA hydratase / 3-hydroxybutyryl-CoA epimerase / enoyl-CoA isomerase: fadB (FY206_23405).
3. (S)-3-Hydroxyhexadecanoyl-CoA <=> 3-Oxopalmitoyl-CoA. (S)-3-Hydroxyhexadecanoyl-CoA + NAD+ <=> 3-Oxopalmitoyl-CoA + NADH + H+ (R04737, EC 1.1.1.35). Catalysed by 3-hydroxyacyl-CoA dehydrogenase / enoyl-CoA hydratase / 3-hydroxybutyryl-CoA epimerase: fadJ; 3-hydroxyacyl-CoA dehydrogenase / enoyl-CoA hydratase / 3-hydroxybutyryl-CoA epimerase / enoyl-CoA isomerase: fadB.
4. 3-Oxopalmitoyl-CoA <=> Tetradecanoyl-CoA + Acetyl-CoA. Tetradecanoyl-CoA + Acetyl-CoA <=> CoA + 3-Oxopalmitoyl-CoA (R03991, EC 2.3.1.16). Catalysed by acetyl-CoA acyltransferase: fadI (FY206_17415), fadA (FY206_23410).
5. Tetradecanoyl-CoA <=> trans-Tetradec-2-enoyl-CoA. Tetradecanoyl-CoA + FAD <=> trans-Tetradec-2-enoyl-CoA + FADH2 (R03990, EC 1.3.99.-). Catalysed by acyl-CoA dehydrogenase: FY206_05025.
6. trans-Tetradec-2-enoyl-CoA <=> (S)-3-Hydroxytetradecanoyl-CoA. (S)-3-Hydroxytetradecanoyl-CoA <=> trans-Tetradec-2-enoyl-CoA + H2O (R04740, EC 4.2.1.17). Catalysed by enoyl-CoA hydratase: FY206_11735; 3-hydroxyacyl-CoA dehydrogenase / enoyl-CoA hydratase / 3-hydroxybutyryl-CoA epimerase: fadJ; 3-hydroxyacyl-CoA dehydrogenase / enoyl-CoA hydratase / 3-hydroxybutyryl-CoA epimerase / enoyl-CoA isomerase: fadB.
7. (S)-3-Hydroxytetradecanoyl-CoA <=> 3-Oxotetradecanoyl-CoA. (S)-3-Hydroxytetradecanoyl-CoA + NAD+ <=> 3-Oxotetradecanoyl-CoA + NADH (R04739, EC 1.1.1.35). Catalysed by 3-hydroxyacyl-CoA dehydrogenase / enoyl-CoA hydratase / 3-hydroxybutyryl-CoA epimerase: fadJ; 3-hydroxyacyl-CoA dehydrogenase / enoyl-CoA hydratase / 3-hydroxybutyryl-CoA epimerase / enoyl-CoA isomerase: fadB.
8. 3-Oxotetradecanoyl-CoA <=> Lauroyl-CoA + Acetyl-CoA. Lauroyl-CoA + Acetyl-CoA <=> CoA + 3-Oxotetradecanoyl-CoA (R03858, EC 2.3.1.16). Catalysed by acetyl-CoA acyltransferase: fadI, fadA.
9. Lauroyl-CoA <=> 2-trans-Dodecenoyl-CoA. Lauroyl-CoA + FAD <=> 2-trans-Dodecenoyl-CoA + FADH2 (R03857, EC 1.3.99.-). Catalysed by acyl-CoA dehydrogenase: FY206_05025.
10. 2-trans-Dodecenoyl-CoA <=> (S)-3-Hydroxydodecanoyl-CoA. (S)-3-Hydroxydodecanoyl-CoA <=> 2-trans-Dodecenoyl-CoA + H2O (R04170, EC 4.2.1.17). Catalysed by enoyl-CoA hydratase: FY206_11735; 3-hydroxyacyl-CoA dehydrogenase / enoyl-CoA hydratase / 3-hydroxybutyryl-CoA epimerase: fadJ; 3-hydroxyacyl-CoA dehydrogenase / enoyl-CoA hydratase / 3-hydroxybutyryl-CoA epimerase / enoyl-CoA isomerase: fadB.
11. (S)-3-Hydroxydodecanoyl-CoA <=> 3-Oxododecanoyl-CoA. (S)-3-Hydroxydodecanoyl-CoA + NAD+ <=> 3-Oxododecanoyl-CoA + NADH + H+ (R04741, EC 1.1.1.35). Catalysed by 3-hydroxyacyl-CoA dehydrogenase / enoyl-CoA hydratase / 3-hydroxybutyryl-CoA epimerase: fadJ; 3-hydroxyacyl-CoA dehydrogenase / enoyl-CoA hydratase / 3-hydroxybutyryl-CoA epimerase / enoyl-CoA isomerase: fadB.
12. 3-Oxododecanoyl-CoA <=> Decanoyl-CoA + Acetyl-CoA. Decanoyl-CoA + Acetyl-CoA <=> CoA + 3-Oxododecanoyl-CoA (R04742, EC 2.3.1.16). Catalysed by acetyl-CoA acyltransferase: fadI, fadA.
13. Decanoyl-CoA <=> trans-Dec-2-enoyl-CoA. Decanoyl-CoA + FAD <=> trans-Dec-2-enoyl-CoA + FADH2 (R04754, EC 1.3.99.-). Catalysed by acyl-CoA dehydrogenase: FY206_05025.
14. trans-Dec-2-enoyl-CoA <=> (S)-Hydroxydecanoyl-CoA. (S)-Hydroxydecanoyl-CoA <=> trans-Dec-2-enoyl-CoA + H2O (R04744, EC 4.2.1.17). Catalysed by enoyl-CoA hydratase: FY206_11735; 3-hydroxyacyl-CoA dehydrogenase / enoyl-CoA hydratase / 3-hydroxybutyryl-CoA epimerase: fadJ; 3-hydroxyacyl-CoA dehydrogenase / enoyl-CoA hydratase / 3-hydroxybutyryl-CoA epimerase / enoyl-CoA isomerase: fadB.
15. (S)-Hydroxydecanoyl-CoA <=> 3-Oxodecanoyl-CoA. Reaction R04743. No gene is listed for this step.
16. 3-Oxodecanoyl-CoA <=> Octanoyl-CoA + Acetyl-CoA. Octanoyl-CoA + Acetyl-CoA <=> CoA + 3-Oxodecanoyl-CoA (R03778, EC 2.3.1.16). Catalysed by acetyl-CoA acyltransferase: fadI, fadA.
17. Octanoyl-CoA <=> trans-Oct-2-enoyl-CoA. Octanoyl-CoA + FAD <=> trans-Oct-2-enoyl-CoA + FADH2 (R03777, EC 1.3.99.-). Catalysed by acyl-CoA dehydrogenase: FY206_05025.
18. trans-Oct-2-enoyl-CoA <=> (S)-3-Hydroxyoctanoyl-CoA. (S)-3-Hydroxyoctanoyl-CoA <=> trans-Oct-2-enoyl-CoA + H2O (R04746, EC 4.2.1.17). Catalysed by enoyl-CoA hydratase: FY206_11735; 3-hydroxyacyl-CoA dehydrogenase / enoyl-CoA hydratase / 3-hydroxybutyryl-CoA epimerase: fadJ; 3-hydroxyacyl-CoA dehydrogenase / enoyl-CoA hydratase / 3-hydroxybutyryl-CoA epimerase / enoyl-CoA isomerase: fadB.
19. (S)-3-Hydroxyoctanoyl-CoA <=> 3-Oxooctanoyl-CoA. (S)-3-Hydroxyoctanoyl-CoA + NAD+ <=> 3-Oxooctanoyl-CoA + NADH + H+ (R04745, EC 1.1.1.35). Catalysed by 3-hydroxyacyl-CoA dehydrogenase / enoyl-CoA hydratase / 3-hydroxybutyryl-CoA epimerase: fadJ; 3-hydroxyacyl-CoA dehydrogenase / enoyl-CoA hydratase / 3-hydroxybutyryl-CoA epimerase / enoyl-CoA isomerase: fadB.
20. 3-Oxooctanoyl-CoA <=> Hexanoyl-CoA + Acetyl-CoA. Hexanoyl-CoA + Acetyl-CoA <=> CoA + 3-Oxooctanoyl-CoA (R04747, EC 2.3.1.16). Catalysed by acetyl-CoA acyltransferase: fadI, fadA.
21. Hexanoyl-CoA <=> trans-Hex-2-enoyl-CoA. Hexanoyl-CoA + FAD <=> trans-Hex-2-enoyl-CoA + FADH2 (R04751, EC 1.3.99.-). Catalysed by acyl-CoA dehydrogenase: FY206_05025.
22. trans-Hex-2-enoyl-CoA <=> (S)-Hydroxyhexanoyl-CoA. (S)-Hydroxyhexanoyl-CoA <=> trans-Hex-2-enoyl-CoA + H2O (R04749, EC 4.2.1.17). Catalysed by enoyl-CoA hydratase: FY206_11735; 3-hydroxyacyl-CoA dehydrogenase / enoyl-CoA hydratase / 3-hydroxybutyryl-CoA epimerase: fadJ; 3-hydroxyacyl-CoA dehydrogenase / enoyl-CoA hydratase / 3-hydroxybutyryl-CoA epimerase / enoyl-CoA isomerase: fadB.
23. (S)-Hydroxyhexanoyl-CoA <=> 3-Oxohexanoyl-CoA. (S)-Hydroxyhexanoyl-CoA + NAD+ <=> 3-Oxohexanoyl-CoA + NADH + H+ (R04748, EC 1.1.1.35). Catalysed by 3-hydroxyacyl-CoA dehydrogenase / enoyl-CoA hydratase / 3-hydroxybutyryl-CoA epimerase: fadJ; 3-hydroxyacyl-CoA dehydrogenase / enoyl-CoA hydratase / 3-hydroxybutyryl-CoA epimerase / enoyl-CoA isomerase: fadB.
24. 3-Oxohexanoyl-CoA <=> Butanoyl-CoA + Acetyl-CoA. Acetyl-CoA + Butanoyl-CoA <=> CoA + 3-Oxohexanoyl-CoA (R01177, EC 2.3.1.16, 2.3.1.9). Catalysed by acetyl-CoA C-acetyltransferase: FY206_19910; acetyl-CoA acyltransferase: fadI, fadA.
25. Butanoyl-CoA <=> Crotonoyl-CoA. Butanoyl-CoA + FAD <=> FADH2 + Crotonoyl-CoA (R01175, EC 1.3.99.-). Catalysed by acyl-CoA dehydrogenase: FY206_05025.
26. Crotonoyl-CoA <=> (S)-3-Hydroxybutanoyl-CoA. (S)-3-Hydroxybutanoyl-CoA <=> Crotonoyl-CoA + H2O (R03026, EC 4.2.1.17). Catalysed by enoyl-CoA hydratase: FY206_11735; 3-hydroxyacyl-CoA dehydrogenase / enoyl-CoA hydratase / 3-hydroxybutyryl-CoA epimerase: fadJ; 3-hydroxyacyl-CoA dehydrogenase / enoyl-CoA hydratase / 3-hydroxybutyryl-CoA epimerase / enoyl-CoA isomerase: fadB.
27. (S)-3-Hydroxybutanoyl-CoA <=> Acetoacetyl-CoA. (S)-3-Hydroxybutanoyl-CoA + NAD+ <=> Acetoacetyl-CoA + NADH + H+ (R01975, EC 1.1.1.35). Catalysed by 3-hydroxyacyl-CoA dehydrogenase / enoyl-CoA hydratase / 3-hydroxybutyryl-CoA epimerase: fadJ; 3-hydroxyacyl-CoA dehydrogenase / enoyl-CoA hydratase / 3-hydroxybutyryl-CoA epimerase / enoyl-CoA isomerase: fadB.
28. Acetoacetyl-CoA <=> Acetyl-CoA. 2 Acetyl-CoA <=> CoA + Acetoacetyl-CoA (R00238, EC 2.3.1.16, 2.3.1.9). Catalysed by acetyl-CoA C-acetyltransferase: FY206_19910; acetyl-CoA acyltransferase: fadI, fadA.

[Reaction sequence 3 (genes listed for only part of it)]
1. GTP <=> Formamidopyrimidine nucleoside triphosphate. GTP + H2O <=> Formamidopyrimidine nucleoside triphosphate (R00428, EC 3.5.4.16). Catalysed by GTP cyclohydrolase IA: folE (FY206_16695).
2. Formamidopyrimidine nucleoside triphosphate <=> 2,5-Diaminopyrimidine nucleoside triphosphate. Formamidopyrimidine nucleoside triphosphate + H2O <=> 2,5-Diaminopyrimidine nucleoside triphosphate + Formate (R05046, EC 3.5.4.16). Catalysed by GTP cyclohydrolase IA: folE.
3. 2,5-Diaminopyrimidine nucleoside triphosphate <=> 2,5-Diamino-6-(5'-triphosphoryl-3',4'-trihydroxy-2'-oxopentyl)-amino-4-oxopyrimidine (R05048, EC 3.5.4.16). Catalysed by GTP cyclohydrolase IA: folE.
4. 2,5-Diamino-6-(5'-triphosphoryl-3',4'-trihydroxy-2'-oxopentyl)-amino-4-oxopyrimidine <=> 7,8-Dihydroneopterin 3'-triphosphate. 7,8-Dihydroneopterin 3'-triphosphate + H2O <=> 2,5-Diamino-6-(5'-triphosphoryl-3',4'-trihydroxy-2'-oxopentyl)-amino-4-oxopyrimidine (R04639, EC 3.5.4.16). Catalysed by GTP cyclohydrolase IA: folE.
5. 7,8-Dihydroneopterin 3'-triphosphate <=> Dihydroneopterin phosphate. 7,8-Dihydroneopterin 3'-triphosphate + H2O <=> Dihydroneopterin phosphate + Diphosphate (R04638, EC 3.6.1.67). Catalysed by dihydroneopterin triphosphate diphosphatase: nudB (FY206_14740).
6. Dihydroneopterin phosphate <=> 7,8-Dihydroneopterin. Reaction R04621. No gene is listed for this step.
* Alternative to steps 5-6: 7,8-Dihydroneopterin 3'-triphosphate <=> 7,8-Dihydroneopterin. 7,8-Dihydroneopterin 3'-triphosphate + 3 H2O <=> 7,8-Dihydroneopterin + 3 Orthophosphate (R04620, EC 3.1.3.1). Catalysed by alkaline phosphatase: phoA (FY206_06000).
7. 7,8-Dihydroneopterin <=> 6-(Hydroxymethyl)-7,8-dihydropterin. 7,8-Dihydroneopterin <=> Glycolaldehyde + 6-(Hydroxymethyl)-7,8-dihydropterin (R03504, EC 4.1.2.25). Catalysed by 7,8-dihydroneopterin aldolase/epimerase/oxygenase: folB (FY206_21065).
8. 6-(Hydroxymethyl)-7,8-dihydropterin <=> 6-Hydroxymethyl-7,8-dihydropterin diphosphate. ATP + 6-(Hydroxymethyl)-7,8-dihydropterin <=> AMP + 6-Hydroxymethyl-7,8-dihydropterin diphosphate (R03503, EC 2.7.6.3). Catalysed by 2-amino-4-hydroxy-6-hydroxymethyldihydropteridine diphosphokinase: folK (FY206_04590).
9. From the product of step 7: 6-(Hydroxymethyl)-7,8-dihydropterin <=> Dihydropteroate. 6-(Hydroxymethyl)-7,8-dihydropterin + 4-Aminobenzoate <=> Dihydropteroate + H2O (R03066, EC 2.5.1.15). Catalysed by dihydropteroate synthase: folP (FY206_21750).
10. From the product of step 8: 6-Hydroxymethyl-7,8-dihydropterin diphosphate <=> Dihydropteroate. 6-Hydroxymethyl-7,8-dihydropterin diphosphate + 4-Aminobenzoate <=> Diphosphate + Dihydropteroate (R03067, EC 2.5.1.15). Catalysed by dihydropteroate synthase: folP.
11. Dihydropteroate <=> Dihydrofolate. ATP + Dihydropteroate + L-Glutamate <=> ADP + Orthophosphate + Dihydrofolate (R02237, EC 6.3.2.12, 6.3.2.17). Catalysed by dihydrofolate synthase / folylpolyglutamate synthase: folC (FY206_17320).
12. Dihydrofolate <=> Tetrahydrofolate. Tetrahydrofolate + NAD+ <=> Dihydrofolate + NADH + H+ (R00936, EC 1.5.1.3). Catalysed by dihydrofolate reductase: folA (FY206_04075); dihydromonapterin reductase / dihydrofolate reductase: folM (FY206_11250). Alternatively: Tetrahydrofolate + NADP+ <=> Dihydrofolate + NADPH + H+ (R00939, EC 1.5.1.3). Catalysed by dihydrofolate reductase: folA; dihydromonapterin reductase / dihydrofolate reductase: folM.

[Reaction sequence 4]
1. Acetyl-CoA + Oxaloacetate <=> Citrate. Citrate + CoA <=> Acetyl-CoA + H2O + Oxaloacetate (R00351, EC 2.3.3.1). Catalysed by citrate synthase: FY206_07655.
2. Citrate <=> Isocitrate. Citrate <=> cis-Aconitate + H2O (R01325, EC 4.2.1.3). Catalysed by aconitate hydratase 2 / 2-methylisocitrate dehydratase: acnB (FY206_04450); aconitate hydratase A / 2-methylisocitrate dehydratase: acnA (FY206_13645). Then: Isocitrate <=> cis-Aconitate + H2O (R01900, EC 4.2.1.3). Catalysed by aconitate hydratase 2 / 2-methylisocitrate dehydratase: acnB; aconitate hydratase A / 2-methylisocitrate dehydratase: acnA. Alternatively: Citrate <=> Isocitrate (R01324, EC 4.2.1.3). Catalysed by aconitate hydratase 2 / 2-methylisocitrate dehydratase: acnB; aconitate hydratase A / 2-methylisocitrate dehydratase: acnA.
3. Isocitrate <=> 2-Oxoglutarate. Isocitrate + NADP+ <=> Oxalosuccinate + NADPH + H+ (R01899, EC 1.1.1.42). Catalysed by isocitrate dehydrogenase: FY206_10195. Then: Oxalosuccinate <=> 2-Oxoglutarate + CO2 (R00268, EC 1.1.1.42). Catalysed by isocitrate dehydrogenase: FY206_10195. Alternatively: Isocitrate + NADP+ <=> 2-Oxoglutarate + CO2 + NADPH + H+ (R00267, EC 1.1.1.42). Catalysed by isocitrate dehydrogenase: FY206_10195.
4. 2-Oxoglutarate + Enzyme N6-(lipoyl)lysine => [Dihydrolipoyllysine-residue succinyltransferase] S-succinyldihydrolipoyllysine. 2-Oxoglutarate + Thiamin diphosphate <=> 3-Carboxy-1-hydroxypropyl-ThPP + CO2 (R00621, EC 1.2.4.2). Catalysed by 2-oxoglutarate dehydrogenase E1 component: sucA (FY206_07680). Then: 3-Carboxy-1-hydroxypropyl-ThPP + Enzyme N6-(lipoyl)lysine <=> [Dihydrolipoyllysine-residue succinyltransferase] S-succinyldihydrolipoyllysine + Thiamin diphosphate (R03316, EC 1.2.4.2). Catalysed by 2-oxoglutarate dehydrogenase E1 component: sucA. Alternatively: 2-Oxoglutarate + Enzyme N6-(lipoyl)lysine <=> [Dihydrolipoyllysine-residue succinyltransferase] S-succinyldihydrolipoyllysine + CO2 (R01700, EC 1.2.4.2). Catalysed by 2-oxoglutarate dehydrogenase E1 component: sucA.
5. [Dihydrolipoyllysine-residue succinyltransferase] S-succinyldihydrolipoyllysine => Succinyl-CoA + Enzyme N6-(dihydrolipoyl)lysine. Succinyl-CoA + Enzyme N6-(dihydrolipoyl)lysine <=> CoA + [Dihydrolipoyllysine-residue succinyltransferase] S-succinyldihydrolipoyllysine (R02570, EC 2.3.1.61). Catalysed by 2-oxoglutarate dehydrogenase E2 component (dihydrolipoamide succinyltransferase): odhB (FY206_07685).
6. Enzyme N6-(dihydrolipoyl)lysine <=> Enzyme N6-(lipoyl)lysine. Enzyme N6-(dihydrolipoyl)lysine + NAD+ <=> Enzyme N6-(lipoyl)lysine + NADH + H+ (R07618, EC 1.8.1.4). Catalysed by dihydrolipoyl dehydrogenase: lpdA (FY206_04430).
7. Succinyl-CoA <=> Succinate. ATP + Succinate + CoA <=> ADP + Orthophosphate + Succinyl-CoA (R00405, EC 6.2.1.5). Catalysed by succinyl-CoA synthetase alpha subunit: sucD (FY206_07695); succinyl-CoA synthetase beta subunit: sucC (FY206_07690).
8. Succinate <=> Fumarate. Quinone + Succinate <=> Hydroquinone + Fumarate (R02164, EC 1.3.5.1). Catalysed by succinate dehydrogenase flavoprotein subunit: sdhA (FY206_07670); succinate dehydrogenase iron-sulfur subunit: FY206_07675; succinate dehydrogenase cytochrome b subunit: sdhC (FY206_07660); succinate dehydrogenase membrane anchor subunit: sdhD (FY206_07665); succinate dehydrogenase flavoprotein subunit: frdA (FY206_02520); succinate dehydrogenase iron-sulfur subunit: FY206_02515; succinate dehydrogenase subunit C: frdC (FY206_02510); succinate dehydrogenase subunit D: frdD (FY206_02505).
9. Fumarate <=> (S)-Malate. (S)-Malate <=> Fumarate + H2O (R01082, EC 4.2.1.2). Catalysed by fumarate hydratase D: fumD (FY206_10845); fumarate hydratase, class I: FY206_11215, FY206_15780; fumarate hydratase, class II: fumC (FY206_11220).
10. (S)-Malate <=> Oxaloacetate. (S)-Malate + NAD+ <=> Oxaloacetate + NADH + H+ (R00342, EC 1.1.1.37). Catalysed by malate dehydrogenase: mdh (FY206_22045). Alternatively: (S)-Malate + Quinone <=> Oxaloacetate + Hydroquinone (R00361, EC 1.1.5.4). Catalysed by malate dehydrogenase (quinone): mqo (FY206_16925).

[Reaction sequence 5]
1. 5-Phospho-alpha-D-ribose 1-diphosphate + L-Glutamine <=> 5-Phosphoribosylamine. 5-Phosphoribosylamine + Diphosphate + L-Glutamate <=> L-Glutamine + 5-Phospho-alpha-D-ribose 1-diphosphate + H2O (R01072, EC 2.4.2.14). Catalysed by amidophosphoribosyltransferase: purF (FY206_17305).
2. 5-Phosphoribosylamine <=> 5'-Phosphoribosylglycinamide. ATP + 5-Phosphoribosylamine + Glycine <=> ADP + Orthophosphate + 5'-Phosphoribosylglycinamide (R04144, EC 6.3.4.13). Catalysed by phosphoribosylamine---glycine ligase: purD (FY206_01235).
3. 5'-Phosphoribosylglycinamide <=> 5'-Phosphoribosyl-N-formylglycinamide. 10-Formyltetrahydrofolate + 5'-Phosphoribosylglycinamide <=> Tetrahydrofolate + 5'-Phosphoribosyl-N-formylglycinamide (R04325, EC 2.1.2.2). Catalysed by phosphoribosylglycinamide formyltransferase 1: purN (FY206_18055). Alternatively: Formate + ATP + 5'-Phosphoribosylglycinamide <=> ADP + Orthophosphate + 5'-Phosphoribosyl-N-formylglycinamide (R06974, EC 6.3.1.21). Catalysed by phosphoribosylglycinamide formyltransferase 2: purT (FY206_14660).
4. 5'-Phosphoribosyl-N-formylglycinamide <=> 2-(Formamido)-N1-(5'-phosphoribosyl)acetamidine. ATP + 5'-Phosphoribosyl-N-formylglycinamide + L-Glutamine + H2O <=> ADP + Orthophosphate + 2-(Formamido)-N1-(5'-phosphoribosyl)acetamidine + L-Glutamate (R04463, EC 6.3.5.3). Catalysed by phosphoribosylformylglycinamidine synthase: purL (FY206_18380).
5. 2-(Formamido)-N1-(5'-phosphoribosyl)acetamidine <=> Aminoimidazole ribotide. ATP + 2-(Formamido)-N1-(5'-phosphoribosyl)acetamidine <=> ADP + Orthophosphate + Aminoimidazole ribotide (R04208, EC 6.3.3.1). Catalysed by phosphoribosylformylglycinamidine cyclo-ligase: purM (FY206_18050).
6. Aminoimidazole ribotide <=> 5-Carboxyamino-1-(5-phospho-D-ribosyl)imidazole. ATP + Aminoimidazole ribotide + HCO3- <=> ADP + Orthophosphate + 5-Carboxyamino-1-(5-phospho-D-ribosyl)imidazole (R07404, EC 6.3.4.18). Catalysed by 5-(carboxyamino)imidazole ribonucleotide synthase: purK (FY206_06640).

Name of this pathway: Metabolic pathways - Enterobacter chengduensis
KEGG pathway echg01100
Class: Pathway map
